Glycerophospholipid metabolism in Escherichia coli PA9 (part 2 of 2)
Subsystem of AGORA2 Escherichia coli PA9, a genome-scale metabolic model of Escherichia coli PA9, version 2.01. It holds 190 reactions and 31 genes.

reaction | equation | compartment | EC | gene rule | PMID
anteisoheptadecanoyl-Phosphatidylglycerophosphate phosphohydrolase | Water + Phosphatidylglycerophosphate (14-methyl-hexadecanoyl, anteiso-C17) => Phosphatidylglycerol (14-methyl-hexadecanoyl, anteiso-C17) + hydrogenphosphate | cytosol | 3.1.3.27 | ECPA9_RS22280 or ECPA9_RS16220 | -
anteisoheptadecanoyl-CDPdiacylglycerol-serine O-phosphatidyltransferase | CDP-1,2-dianteisoheptadecanoylglycerol (14-methyl-hexadecanoyl, anteiso-C17) + L-serine => CMP + proton + Phosphatidylserine (14-methyl-hexadecanoyl, anteiso-C17) | cytosol | 2.7.8.8 | ECPA9_RS08735 | -
anteisoheptadecanoyl-phosphatidylserine decarboxylase | proton + Phosphatidylserine (14-methyl-hexadecanoyl, anteiso-C17) => Carbon dioxide + Phosphatidylethanolamine (14-methyl-hexadecanoyl, anteiso-C17) | cytosol | 4.1.1.65 | ECPA9_RS00840 | -
isotetradecanoyl-glycerol-3-phosphate O-acyltransferase | Glycerol 3-phosphate + proton + fa1coa,Iso-C14:0 CoA Isotetradecanoyl-CoA => 1-isotetradecanoyl-sn-glycerol 3-phosphate (12-methyl-tridecanoyl, iso-C14) + Coenzyme A | cytosol | 2.3.1.15 | ECPA9_RS01485 or (ECPA9_RS06545 and ECPA9_RS18080) | -
isotetradecanoyl-1-acylglycerol-3-phosphate O-acyltransferase | 1-isotetradecanoyl-sn-glycerol 3-phosphate (12-methyl-tridecanoyl, iso-C14) + fa1coa,Iso-C14:0 CoA Isotetradecanoyl-CoA => Coenzyme A + proton + 1,2-diisotetradecanoyl-sn-glycerol 3-phosphate (12-methyl-tridecanoyl, iso-C14) | cytosol | 2.3.1.51 | ECPA9_RS06730 | -
isotetradecanoyl-phosphatidate cytidylyltransferase | CTP + proton + 1,2-diisotetradecanoyl-sn-glycerol 3-phosphate (12-methyl-tridecanoyl, iso-C14) => CDP-1,2-diisotetradecanoylglycerol (12-methyl-tridecanoyl, iso-C14) + Diphosphate | cytosol | 2.7.7.41 | ECPA9_RS15780 or ECPA9_RS23625 | -
isotetradecanoyl-CDPdiacylglycerolsn-glycerol-3-phosphate 3-phosphatidyltransferase | CDP-1,2-diisotetradecanoylglycerol (12-methyl-tridecanoyl, iso-C14) + Glycerol 3-phosphate => CMP + proton + Phosphatidylglycerophosphate (12-methyltridecanoyl, iso-C14) | cytosol | 2.7.8.5 | ECPA9_RS12750 or ECPA9_RS15785 | -
isotetradecanoyl-Phosphatidylglycerophosphate phosphohydrolase | Water + Phosphatidylglycerophosphate (12-methyltridecanoyl, iso-C14) => Phosphatidylglycerol (12-methyltridecanoyl, iso-C14) + hydrogenphosphate | cytosol | 3.1.3.27 | ECPA9_RS22280 or ECPA9_RS16220 | -
isotetradecanoyl-CDPdiacylglycerol-serine O-phosphatidyltransferase | CDP-1,2-diisotetradecanoylglycerol (12-methyl-tridecanoyl, iso-C14) + L-serine => CMP + proton + Phosphatidylserine (12-methyl-tridecanoyl, iso-C14) | cytosol | 2.7.8.8 | ECPA9_RS08735 | -
isotetradecanoyl-phosphatidylserine decarboxylase | proton + Phosphatidylserine (12-methyl-tridecanoyl, iso-C14) => Carbon dioxide + Phosphatidylethanolamine (12-methyl-tridecanoyl, iso-C14) | cytosol | 4.1.1.65 | ECPA9_RS00840 | -
isopentadecanoyl-glycerol-3-phosphate O-acyltransferase | Glycerol 3-phosphate + proton + fa3coa,Iso-C15:0 CoA Isopentadecanoyl-CoA => 1-isopentadecanoyl-sn-glycerol 3-phosphate (13-methyl-tetradecanoyl, iso-C15) + Coenzyme A | cytosol | 2.3.1.15 | ECPA9_RS01485 or (ECPA9_RS06545 and ECPA9_RS18080) | -
isopentadecanoyl-1-acylglycerol-3-phosphate O-acyltransferase | 1-isopentadecanoyl-sn-glycerol 3-phosphate (13-methyl-tetradecanoyl, iso-C15) + fa3coa,Iso-C15:0 CoA Isopentadecanoyl-CoA => Coenzyme A + proton + 1,2-diisopentadecanoyl-sn-glycerol 3-phosphate (13-methyl-tetradecanoyl, iso-C15) | cytosol | 2.3.1.51 | ECPA9_RS06730 | -
isopentadecanoyl-phosphatidate cytidylyltransferase | CTP + proton + 1,2-diisopentadecanoyl-sn-glycerol 3-phosphate (13-methyl-tetradecanoyl, iso-C15) => CDP-1,2-diisopentadecanoylglycerol (13-methyl-tetradecanoyl, iso-C15) + Diphosphate | cytosol | 2.7.7.41 | ECPA9_RS23625 or ECPA9_RS15780 | -
isopentadecanoyl-CDPdiacylglycerolsn-glycerol-3-phosphate 3-phosphatidyltransferase | CDP-1,2-diisopentadecanoylglycerol (13-methyl-tetradecanoyl, iso-C15) + Glycerol 3-phosphate => CMP + proton + Phosphatidylglycerophosphate (13-methyltetradecanoyl, iso-C15) | cytosol | 2.7.8.5 | ECPA9_RS12750 or ECPA9_RS15785 | -
isopentadecanoyl-Phosphatidylglycerophosphate phosphohydrolase | Water + Phosphatidylglycerophosphate (13-methyltetradecanoyl, iso-C15) => Phosphatidylglycerol (13-methyltetradecanoyl, iso-C15) + hydrogenphosphate | cytosol | 3.1.3.27 | ECPA9_RS22280 or ECPA9_RS16220 | -
isopentadecanoyl-CDPdiacylglycerol-serine O-phosphatidyltransferase | CDP-1,2-diisopentadecanoylglycerol (13-methyl-tetradecanoyl, iso-C15) + L-serine => CMP + proton + Phosphatidylserine (13-methyl-tetradecanoyl, iso-C15) | cytosol | 2.7.8.8 | ECPA9_RS08735 | -
isopentadecanoyl-phosphatidylserine decarboxylase | proton + Phosphatidylserine (13-methyl-tetradecanoyl, iso-C15) => Carbon dioxide + Phosphatidylethanolamine (13-methyl-tetradecanoyl, iso-C15) | cytosol | 4.1.1.65 | ECPA9_RS00840 | -
isohexadecanoyl-glycerol-3-phosphate O-acyltransferase | Glycerol 3-phosphate + proton + fa6coa,Iso-C16:0 CoA Isohexadecanoyl-CoA => 1-isohexadecanoyl-sn-glycerol 3-phosphate (14-methyl-pentadecanoyl, iso-C16) + Coenzyme A | cytosol | 2.3.1.15 | ECPA9_RS01485 or (ECPA9_RS18080 and ECPA9_RS06545) | -
isohexadecanoyl-1-acylglycerol-3-phosphate O-acyltransferase | 1-isohexadecanoyl-sn-glycerol 3-phosphate (14-methyl-pentadecanoyl, iso-C16) + fa6coa,Iso-C16:0 CoA Isohexadecanoyl-CoA => Coenzyme A + proton + 1,2-diisohexadecanoyl-sn-glycerol 3-phosphate (14-methyl-pentadecanoyl, iso-C16) | cytosol | 2.3.1.51 | ECPA9_RS06730 | -
isohexadecanoyl-phosphatidate cytidylyltransferase | CTP + proton + 1,2-diisohexadecanoyl-sn-glycerol 3-phosphate (14-methyl-pentadecanoyl, iso-C16) => CDP-1,2-diisohexadecanoylglycerol (14-methyl-pentadecanoyl, iso-C16) + Diphosphate | cytosol | 2.7.7.41 | ECPA9_RS15780 or ECPA9_RS23625 | -
isohexadecanoyl-CDPdiacylglycerolsn-glycerol-3-phosphate 3-phosphatidyltransferase | CDP-1,2-diisohexadecanoylglycerol (14-methyl-pentadecanoyl, iso-C16) + Glycerol 3-phosphate => CMP + proton + Phosphatidylglycerophosphate (14-methylpentadecanoyl, iso-C16) | cytosol | 2.7.8.5 | ECPA9_RS12750 or ECPA9_RS15785 | -
isohexadecanoyl-Phosphatidylglycerophosphate phosphohydrolase | Water + Phosphatidylglycerophosphate (14-methylpentadecanoyl, iso-C16) => Phosphatidylglycerol (14-methylpentadecanoyl, iso-C16) + hydrogenphosphate | cytosol | 3.1.3.27 | ECPA9_RS22280 or ECPA9_RS16220 | -
isohexadecanoyl-CDPdiacylglycerol-serine O-phosphatidyltransferase | CDP-1,2-diisohexadecanoylglycerol (14-methyl-pentadecanoyl, iso-C16) + L-serine => CMP + proton + Phosphatidylserine (14-methyl-pentadecanoyl, iso-C16) | cytosol | 2.7.8.8 | ECPA9_RS08735 | -
isohexadecanoyl-phosphatidylserine decarboxylase | proton + Phosphatidylserine (14-methyl-pentadecanoyl, iso-C16) => Carbon dioxide + Phosphatidylethanolamine (14-methyl-pentadecanoyl, iso-C16) | cytosol | 4.1.1.65 | ECPA9_RS00840 | -
isoheptadecanoyl-glycerol-3-phosphate O-acyltransferase | Glycerol 3-phosphate + fa11coa, Iso-C17:0 CoA Isoheptadecanoyl-CoA => 1-isoheptadecanoyl-sn-glycerol 3-phosphate (15-methyl-hexadecanoyl, iso-C17) + Coenzyme A | cytosol | 2.3.1.15 | ECPA9_RS01485 or (ECPA9_RS06545 and ECPA9_RS18080) | -
isoheptadecanoyl-1-acylglycerol-3-phosphate O-acyltransferase | 1-isoheptadecanoyl-sn-glycerol 3-phosphate (15-methyl-hexadecanoyl, iso-C17) + fa11coa, Iso-C17:0 CoA Isoheptadecanoyl-CoA => Coenzyme A + 1,2-diisoheptadecanoyl-sn-glycerol 3-phosphate (15-methyl-hexadecanoyl, iso-C17) | cytosol | 2.3.1.51 | ECPA9_RS06730 | -
isoheptadecanoyl-phosphatidate cytidylyltransferase | CTP + proton + 1,2-diisoheptadecanoyl-sn-glycerol 3-phosphate (15-methyl-hexadecanoyl, iso-C17) => CDP-1,2-diisoheptadecanoylglycerol (15-methyl-hexadecanoyl, iso-C17) + Diphosphate | cytosol | 2.7.7.41 | ECPA9_RS23625 or ECPA9_RS15780 | -
isoheptadecanoyl-CDPdiacylglycerolsn-glycerol-3-phosphate 3-phosphatidyltransferase | CDP-1,2-diisoheptadecanoylglycerol (15-methyl-hexadecanoyl, iso-C17) + Glycerol 3-phosphate => CMP + proton + Phosphatidylglycerophosphate (15-methyl-hexadecanoyl, iso-C17) | cytosol | 2.7.8.5 | ECPA9_RS15785 or ECPA9_RS12750 | -
isoheptadecanoyl-Phosphatidylglycerophosphate phosphohydrolase | Water + Phosphatidylglycerophosphate (15-methyl-hexadecanoyl, iso-C17) => Phosphatidylglycerol (15-methyl-hexadecanoyl, iso-C17) + hydrogenphosphate | cytosol | 3.1.3.27 | ECPA9_RS22280 or ECPA9_RS16220 | -
isoheptadecanoyl-CDPdiacylglycerol-serine O-phosphatidyltransferase | CDP-1,2-diisoheptadecanoylglycerol (15-methyl-hexadecanoyl, iso-C17) + L-serine => CMP + proton + Phosphatidylserine (15-methyl-hexadecanoyl, iso-C17) | cytosol | 2.7.8.8 | ECPA9_RS08735 | -
isoheptadecanoyl-phosphatidylserine decarboxylase | proton + Phosphatidylserine (15-methyl-hexadecanoyl, iso-C17) => Carbon dioxide + Phosphatidylethanolamine (15-methyl-hexadecanoyl, iso-C17) | cytosol | 4.1.1.65 | ECPA9_RS00840 | -
Glycerol-3-Phosphate Dehydrogenase (NAD) | Glycerol 3-phosphate + Nicotinamide adenine dinucleotide <=> Dihydroxyacetone phosphate + proton + Nicotinamide adenine dinucleotide - reduced | cytosol | 1.1.1.94 | ECPA9_RS03885 | -
Alkaline Phosphatase | Dihydroxyacetone phosphate + Water => glycerone + hydrogenphosphate | cytosol | 3.1.3.1 | ECPA9_RS22445 | -
glycerol-3-phosphate dehydrogenase (NADP) | Glycerol 3-phosphate + Nicotinamide adenine dinucleotide phosphate => Dihydroxyacetone phosphate + proton + Nicotinamide adenine dinucleotide phosphate - reduced | cytosol | 1.1.1.94 | ECPA9_RS03885 | -
glycerol-3-phosphate dehydrogenase (ubiquinone-8) | Glycerol 3-phosphate + Ubiquinone-8 => Dihydroxyacetone phosphate + Ubiquinol-8 | cytosol | 1.1.99.5 | ECPA9_RS04955 or (ECPA9_RS10680 and ECPA9_RS10685) | -
glycerol-3-phosphate dehydrogenase (menaquinone-8) | Glycerol 3-phosphate + Menaquinone 8 => Dihydroxyacetone phosphate + Menaquinol 8 | cytosol | 1.1.99.5 | ECPA9_RS04955 or (ECPA9_RS10680 and ECPA9_RS10685) | -
glycerol-3-phosphate dehydrogenase (demethylmenaquinone-8) | 2-Demethylmenaquinone 8 + Glycerol 3-phosphate => 2-Demethylmenaquinol 8 + Dihydroxyacetone phosphate | cytosol | 1.1.99.5 | ECPA9_RS04955 or (ECPA9_RS10685 and ECPA9_RS10680) | -
glycerol 3 phosphate dehydrogenase FAD irreversible | Flavin adenine dinucleotide oxidized + Glycerol 3-phosphate => Dihydroxyacetone phosphate + Flavin adenine dinucleotide reduced | cytosol | - | ECPA9_RS10680 or ECPA9_RS04955 or ECPA9_RS10685 | -
Phosphatidylserine syntase (n-C14:0) | CDP-1,2-ditetradecanoylglycerol + L-serine => CMP + proton + phosphatidylserine (ditetradecanoyl, n-C14:0) | cytosol | 2.7.8.8 | ECPA9_RS08735 | -
Phosphatidylserine decarboxylase (n-C14:0) | proton + phosphatidylserine (ditetradecanoyl, n-C14:0) => Carbon dioxide + phosphatidylethanolamine (ditetradecanoyl, n-C14:0) | cytosol | 4.1.1.65 | ECPA9_RS00840 | -
6-carboxyhexanoate-CoA ligase | ATP + Coenzyme A + Pimelate => AMP + Pimeloyl-CoA + Diphosphate | cytosol | 6.2.1.14 | - | -
diacylglycerol kinase (n-C12:0) | 1,2-Diacyl-sn-glycerol (didodecanoyl, n-C12:0) + ATP => ADP + proton + 1,2-didodecanoyl-sn-glycerol 3-phosphate | cytosol | 2.7.1.107 | ECPA9_RS01480 or ECPA9_RS18690 | -
diacylglycerol kinase (n-C14:0) | 1,2-Diacyl-sn-glycerol (ditetradecanoyl, n-C14:0) + ATP => ADP + proton + 1,2-ditetradecanoyl-sn-glycerol 3-phosphate | cytosol | 2.7.1.107 | ECPA9_RS01480 or ECPA9_RS18690 | -
diacylglycerol kinase (n-C14:1) | 1,2-Diacyl-sn-glycerol (ditetradec-7-enoyl, n-C14:1) + ATP => ADP + proton + 1,2-ditetradec-7-enoyl-sn-glycerol 3-phosphate | cytosol | 2.7.1.107 | ECPA9_RS18690 or ECPA9_RS01480 | -
diacylglycerol kinase (n-C16:0) | 1,2-Diacyl-sn-glycerol (dihexadecanoyl, n-C16:0) + ATP => ADP + proton + 1,2-dihexadecanoyl-sn-glycerol 3-phosphate | cytosol | 2.7.1.107 | ECPA9_RS01480 or ECPA9_RS18690 | -
diacylglycerol kinase (n-C16:1) | 1,2-Diacyl-sn-glycerol (dihexadec-9-enoyl, n-C16:1) + ATP => ADP + proton + 1,2-dihexadec-9-enoyl-sn-glycerol 3-phosphate | cytosol | 2.7.1.107 | ECPA9_RS01480 or ECPA9_RS18690 | -
diacylglycerol kinase (n-C18:0) | 1,2-Diacyl-sn-glycerol (dioctadecanoyl, n-C18:0) + ATP => ADP + proton + 1,2-dioctadecanoyl-sn-glycerol 3-phosphate | cytosol | 2.7.1.107 | ECPA9_RS01480 or ECPA9_RS18690 | -
diacylglycerol kinase (n-C18:1) | 1,2-Diacyl-sn-glycerol (dioctadec-11-enoyl, n-C18:1) + ATP => ADP + proton + 1,2-dioctadec-11-enoyl-sn-glycerol 3-phosphate | cytosol | 2.7.1.107 | ECPA9_RS01480 or ECPA9_RS18690 | -
Glycerophosphodiester Phosphodiesterase (Glycerophosphocholine) | sn-Glycero-3-phosphocholine + Water => Choline + Glycerol 3-phosphate + proton | cytosol | 3.1.4.2, 3.1.4.46 | ECPA9_RS04840 or ECPA9_RS10695 | -
anteisoheptadecanoyl-Diacylglycerol kinase | 1,2-Dianteisoheptadecanoyl-sn-glycerol + ATP => ADP + proton + 1,2-dianteisoheptadecanoyl-sn-glycerol 3-phosphate (14-methyl-hexadecanoyl, anteiso-C17) | cytosol | 2.7.1.107 | ECPA9_RS18690 or ECPA9_RS01480 | -
anteisopentadecanoyl-Diacylglycerol kinase | 1,2-Dianteisopentadecanoyl-sn-glycerol + ATP => ADP + proton + 1,2-dianteisopentadecanoyl-sn-glycerol 3-phosphate (12-methyl-tetradecanoyl, anteiso-C15) | cytosol | 2.7.1.107 | ECPA9_RS01480 or ECPA9_RS18690 | -
isoheptadecanoyl-Diacylglycerol kinase | 1,2-Diisoheptadecanoyl-sn-glycerol + ATP => ADP + proton + 1,2-diisoheptadecanoyl-sn-glycerol 3-phosphate (15-methyl-hexadecanoyl, iso-C17) | cytosol | 2.7.1.107 | ECPA9_RS01480 or ECPA9_RS18690 | -
isohexadecanoyl-Diacylglycerol kinase | 1,2-Diisohexadecanoyl-sn-glycerol + ATP => ADP + proton + 1,2-diisohexadecanoyl-sn-glycerol 3-phosphate (14-methyl-pentadecanoyl, iso-C16) | cytosol | 2.7.1.107 | ECPA9_RS18690 or ECPA9_RS01480 | -
isopentadecanoyl-Diacylglycerol kinase | 1,2-Diisopentadecanoyl-sn-glycerol + ATP => ADP + proton + 1,2-diisopentadecanoyl-sn-glycerol 3-phosphate (13-methyl-tetradecanoyl, iso-C15) | cytosol | 2.7.1.107 | ECPA9_RS18690 or ECPA9_RS01480 | -
isotetradecanoyl-Diacylglycerol kinase | 1,2-Diisotetradecanoyl-sn-glycerol + ATP => ADP + proton + 1,2-diisotetradecanoyl-sn-glycerol 3-phosphate (12-methyl-tridecanoyl, iso-C14) | cytosol | 2.7.1.107 | ECPA9_RS18690 or ECPA9_RS01480 | -
Lysophospholipase L1 (2-acylglycerophosphoethanolamine, n-C12:0) | 1-Acyl-sn-glycero-3-phosphoethanolamine (n-C12:0) + Water => laurate + sn-Glycero-3-phosphoethanolamine + proton | cytosol | 3.1.1.5 | ECPA9_RS02560 | -
Glycerophosphodiester phosphodiesterase (Glycerophosphoethanolamine) | sn-Glycero-3-phosphoethanolamine + Water => Ethanolamine + Glycerol 3-phosphate + proton | cytosol | 3.1.4.46 | ECPA9_RS04840 or ECPA9_RS10695 | -
Lysophospholipase L1 (2-acylglycerophosphoethanolamine, n-C14:0) | 1-Acyl-sn-glycero-3-phosphoethanolamine (n-C14:0) + Water => sn-Glycero-3-phosphoethanolamine + proton + tetradecanoate (n-C14:0) | cytosol | 3.1.1.5 | ECPA9_RS02560 | -
Lysophospholipase L1 (2-acylglycerophosphoethanolamine, n-C14:1) | 1-Acyl-sn-glycero-3-phosphoethanolamine (n-C14:1) + Water => sn-Glycero-3-phosphoethanolamine + proton + tetradecenoate (n-C14:1) | cytosol | 3.1.1.5 | ECPA9_RS02560 | -
Lysophospholipase L1 (2-acylglycerophosphoethanolamine, n-C16:0) | 1-Acyl-sn-glycero-3-phosphoethanolamine (n-C16:0) + Water => sn-Glycero-3-phosphoethanolamine + proton + Hexadecanoate (n-C16:0) | cytosol | 3.1.1.5 | ECPA9_RS02560 | -
Lysophospholipase L1 (2-acylglycerophosphoethanolamine, n-C16:1) | 1-Acyl-sn-glycero-3-phosphoethanolamine (n-C16:1) + Water => sn-Glycero-3-phosphoethanolamine + proton + Hexadecenoate (n-C16:1) | cytosol | 3.1.1.5 | ECPA9_RS02560 | -
Lysophospholipase L1 (2-acylglycerophosphoethanolamine, n-C18:0) | 1-Acyl-sn-glycero-3-phosphoethanolamine (n-C18:0) + Water => sn-Glycero-3-phosphoethanolamine + proton + octadecanoate (n-C18:0) | cytosol | 3.1.1.5 | ECPA9_RS02560 | -
Lysophospholipase L1 (2-acylglycerophosphoethanolamine, n-C18:1) | 1-Acyl-sn-glycero-3-phosphoethanolamine (n-C18:1) + Water => sn-Glycero-3-phosphoethanolamine + proton + octadecenoate (n-C18:1) | cytosol | 3.1.1.5 | ECPA9_RS02560 | -
Lysophospholipase L1 (2-acylglycerophosphoglycerol, n-C12:0) | 1-Acyl-sn-glycero-3-phosphoglycerol (n-C12:0) + Water => laurate + Glycerophosphoglycerol + proton | cytosol | 3.1.1.5 | ECPA9_RS02560 | -
Glycerophosphodiester phosphodiesterase (Glycerophosphoglycerol) | Glycerophosphoglycerol + Water => Glycerol 3-phosphate + Glycerol + proton | cytosol | 3.1.4.46 | ECPA9_RS04840 or ECPA9_RS10695 | -
Lysophospholipase L1 (2-acylglycerophosphoglycerol, n-C14:0) | 1-Acyl-sn-glycero-3-phosphoglycerol (n-C14:0) + Water => Glycerophosphoglycerol + proton + tetradecanoate (n-C14:0) | cytosol | 3.1.1.5 | ECPA9_RS02560 | -
Lysophospholipase L1 (2-acylglycerophosphoglycerol, n-C14:1) | 1-Acyl-sn-glycero-3-phosphoglycerol (n-C14:1) + Water => Glycerophosphoglycerol + proton + tetradecenoate (n-C14:1) | cytosol | 3.1.1.5 | ECPA9_RS02560 | -
Lysophospholipase L1 (2-acylglycerophosphoglycerol, n-C16:0) | 1-Acyl-sn-glycero-3-phosphoglycerol (n-C16:0) + Water => Glycerophosphoglycerol + proton + Hexadecanoate (n-C16:0) | cytosol | 3.1.1.5 | ECPA9_RS02560 | -
Lysophospholipase L1 (2-acylglycerophosphoglycerol, n-C16:1) | 1-Acyl-sn-glycero-3-phosphoglycerol (n-C16:1) + Water => Glycerophosphoglycerol + proton + Hexadecenoate (n-C16:1) | cytosol | 3.1.1.5 | ECPA9_RS02560 | -
Lysophospholipase L1 (2-acylglycerophosphoglycerol, n-C18:0) | 1-Acyl-sn-glycero-3-phosphoglycerol (n-C18:0) + Water => Glycerophosphoglycerol + proton + octadecanoate (n-C18:0) | cytosol | 3.1.1.5 | ECPA9_RS02560 | -
Lysophospholipase L1 (2-acylglycerophosphoglycerol, n-C18:1) | 1-Acyl-sn-glycero-3-phosphoglycerol (n-C18:1) + Water => Glycerophosphoglycerol + proton + octadecenoate (n-C18:1) | cytosol | 3.1.1.5 | ECPA9_RS02560 | -
Lysophospholipase L2 (2-acylglycerophosphotidate, n-C12:0) | 2-dodecanoyl-sn-glycerol 3-phosphate + Water => laurate + Glycerol 3-phosphate + 2 proton | cytosol | 3.1.1.5 | ECPA9_RS02560 | -
Lysophospholipase L2 (2-acylglycerophosphotidate, n-C14:0) | 2-tetradecanoyl-sn-glycerol 3-phosphate + Water => Glycerol 3-phosphate + 2 proton + tetradecanoate (n-C14:0) | cytosol | 3.1.1.5 | ECPA9_RS02560 | -
Lysophospholipase L2 (2-acylglycerophosphotidate, n-C14:1) | 2-tetradec-7-enoyl-sn-glycerol 3-phosphate + Water => Glycerol 3-phosphate + 2 proton + tetradecenoate (n-C14:1) | cytosol | 3.1.1.5 | ECPA9_RS02560 | -
Lysophospholipase L2 (2-acylglycerophosphotidate, n-C16:0) | 2-hexadecanoyl-sn-glycerol 3-phosphate + Water => Glycerol 3-phosphate + 2 proton + Hexadecanoate (n-C16:0) | cytosol | 3.1.1.5 | ECPA9_RS02560 | -
Lysophospholipase L2 (2-acylglycerophosphotidate, n-C16:1) | 2-hexadec-9-enoyl-sn-glycerol 3-phosphate + Water => Glycerol 3-phosphate + 2 proton + Hexadecenoate (n-C16:1) | cytosol | 3.1.1.5 | ECPA9_RS02560 | -
Lysophospholipase L2 (2-acylglycerophosphotidate, n-C18:0) | 2-octadecanoyl-sn-glycerol 3-phosphate + Water => Glycerol 3-phosphate + 2 proton + octadecanoate (n-C18:0) | cytosol | 3.1.1.5 | ECPA9_RS02560 | -
Lysophospholipase L2 (2-acylglycerophosphotidate, n-C18:1) | 2-octadec-11-enoyl-sn-glycerol 3-phosphate + Water => Glycerol 3-phosphate + 2 proton + octadecenoate (n-C18:1) | cytosol | 3.1.1.5 | ECPA9_RS02560 | -
Lysophospholipase L2 (2-acylglycerophosphoethanolamine, n-C12:0) | 2-Acyl-sn-glycero-3-phosphoethanolamine (n-C12:0) + Water => laurate + sn-Glycero-3-phosphoethanolamine + proton | cytosol | 3.1.1.5 | ECPA9_RS02560 | -
Lysophospholipase L2 (2-acylglycerophosphoethanolamine, n-C14:0) | 2-Acyl-sn-glycero-3-phosphoethanolamine (n-C14:0) + Water => sn-Glycero-3-phosphoethanolamine + proton + tetradecanoate (n-C14:0) | cytosol | 3.1.1.5 | ECPA9_RS02560 | -
Lysophospholipase L2 (2-acylglycerophosphoethanolamine, n-C14:1) | 2-Acyl-sn-glycero-3-phosphoethanolamine (n-C14:1) + Water => sn-Glycero-3-phosphoethanolamine + proton + tetradecenoate (n-C14:1) | cytosol | 3.1.1.5 | ECPA9_RS02560 | -
Lysophospholipase L2 (2-acylglycerophosphoethanolamine, n-C16:0) | 2-Acyl-sn-glycero-3-phosphoethanolamine (n-C16:0) + Water => sn-Glycero-3-phosphoethanolamine + proton + Hexadecanoate (n-C16:0) | cytosol | 3.1.1.5 | ECPA9_RS02560 | -
Lysophospholipase L2 (2-acylglycerophosphoethanolamine, n-C16:1) | 2-Acyl-sn-glycero-3-phosphoethanolamine (n-C16:1) + Water => sn-Glycero-3-phosphoethanolamine + proton + Hexadecenoate (n-C16:1) | cytosol | 3.1.1.5 | ECPA9_RS02560 | -
Lysophospholipase L2 (2-acylglycerophosphoethanolamine, n-C18:0) | 2-Acyl-sn-glycero-3-phosphoethanolamine (n-C18:0) + Water => sn-Glycero-3-phosphoethanolamine + proton + octadecanoate (n-C18:0) | cytosol | 3.1.1.5 | ECPA9_RS02560 | -
Lysophospholipase L2 (2-acylglycerophosphoethanolamine, n-C18:1) | 2-Acyl-sn-glycero-3-phosphoethanolamine (n-C18:1) + Water => sn-Glycero-3-phosphoethanolamine + proton + octadecenoate (n-C18:1) | cytosol | 3.1.1.5 | ECPA9_RS02560 | -
Lysophospholipase L2 (2-acylglycerophosphoglycerol, n-C12:0) | 2-Acyl-sn-glycero-3-phosphoglycerol (n-C12:0) + Water => laurate + Glycerophosphoglycerol + proton | cytosol | 3.1.1.5 | ECPA9_RS02560 | -
Lysophospholipase L2 (2-acylglycerophosphoglycerol, n-C14:0) | 2-Acyl-sn-glycero-3-phosphoglycerol (n-C14:0) + Water => Glycerophosphoglycerol + proton + tetradecanoate (n-C14:0) | cytosol | 3.1.1.5 | ECPA9_RS02560 | -
Lysophospholipase L2 (2-acylglycerophosphoglycerol, n-C14:1) | 2-Acyl-sn-glycero-3-phosphoglycerol (n-C14:1) + Water => Glycerophosphoglycerol + proton + tetradecenoate (n-C14:1) | cytosol | 3.1.1.5 | ECPA9_RS02560 | -
Lysophospholipase L2 (2-acylglycerophosphoglycerol, n-C16:0) | 2-Acyl-sn-glycero-3-phosphoglycerol (n-C16:0) + Water => Glycerophosphoglycerol + proton + Hexadecanoate (n-C16:0) | cytosol | 3.1.1.5 | ECPA9_RS02560 | -
Lysophospholipase L2 (2-acylglycerophosphoglycerol, n-C16:1) | 2-Acyl-sn-glycero-3-phosphoglycerol (n-C16:1) + Water => Glycerophosphoglycerol + proton + Hexadecenoate (n-C16:1) | cytosol | 3.1.1.5 | ECPA9_RS02560 | -
Lysophospholipase L2 (2-acylglycerophosphoglycerol, n-C18:0) | 2-Acyl-sn-glycero-3-phosphoglycerol (n-C18:0) + Water => Glycerophosphoglycerol + proton + octadecanoate (n-C18:0) | cytosol | 3.1.1.5 | ECPA9_RS02560 | -
Lysophospholipase L2 (2-acylglycerophosphoglycerol, n-C18:1) | 2-Acyl-sn-glycero-3-phosphoglycerol (n-C18:1) + Water => Glycerophosphoglycerol + proton + octadecenoate (n-C18:1) | cytosol | 3.1.1.5 | ECPA9_RS02560 | -